Pathway: Non-homologous end-joining - Stenotrophomonas sp. 169
KEGG pathway steq03450
Organism: Stenotrophomonas sp. 169 (Prokaryotes > Bacteria > other Gammaproteobacteria > Stenotrophomonas)
Genes are placed on KEGG's reference pathway by orthology. The organism may not use every step.
Only part of this genome's gene assignments is listed here.
Class: Genetic Information Processing > Replication and repair

## Genes
* ligD (ICJ04_00120): DNA ligase D [K01971; EC 6.5.1.1]
